One subsystem of SRR9206305.asm1 (Gibbons-Lab/2021_microbiome_course_data), a genome-scale metabolic model of an organism or community that the file does not name: 5 reactions and 3 genes.
The model file names no subsystems; reactions are grouped by the subsystem or pathway that their identifiers have in BiGG, VMH, KEGG or MetaCyc, so a group may be only a fragment of its pathway.

1. Hydroxymethylpyrimidine kinase (CTP)
   4-Amino-5-hydroxymethyl-2-methylpyrimidine + CTP => 4-Amino-2-methyl-5-phosphomethylpyrimidine + CDP + H+  (cytosol)
   Genes: k141_272_8

2. Hydroxymethylpyrimidine kinase (UTP)
   4-Amino-5-hydroxymethyl-2-methylpyrimidine + UTP => 4-Amino-2-methyl-5-phosphomethylpyrimidine + H+ + UDP  (cytosol)
   Genes: k141_272_8

3. Hydroxymethylpyrimidine kinase (GTP)
   4-Amino-5-hydroxymethyl-2-methylpyrimidine + GTP => 4-Amino-2-methyl-5-phosphomethylpyrimidine + GDP + H+  (cytosol)
   Genes: k141_272_8

4. 5,10-methylenetetrahydrofolate reductase (FADH2), EC 1.7.99.5
   Flavin adenine dinucleotide reduced + H+ + 5,10-Methylenetetrahydrofolate => 5-Methyltetrahydrofolate + Flavin adenine dinucleotide oxidized  (cytosol)
   Genes: k141_40_83

5. Phosphopantothenate-cysteine ligase, EC 6.3.2.5
   D-4'-Phosphopantothenate + CTP + L-Cysteine => N-((R)-4-Phosphopantothenoyl)-L-cysteine + CDP + H+ + Phosphate  (cytosol)
   Genes: k141_251_12

Subsystem: Vitamins and Cofactor Biosynthesis